A KEGG organism pathway
Organism: Stutzerimonas stutzeri A1501 (Prokaryotes > Bacteria > other Gammaproteobacteria > Stutzerimonas)
Genes are placed on KEGG's reference pathway by orthology. The organism may not use every step.

[Reaction sequence 1 (genes listed for only part of it)]
1. Geranylgeranyl diphosphate => Prephytoene diphosphate. 2 Geranylgeranyl diphosphate <=> Diphosphate + Prephytoene diphosphate (R02065, EC 2.5.1.32). Catalysed by 15-cis-phytoene synthase: PST_3872.
2. Prephytoene diphosphate => 15-cis-Phytoene. Prephytoene diphosphate <=> Diphosphate + 15-cis-Phytoene (R04218, EC 2.5.1.32). Catalysed by 15-cis-phytoene synthase: PST_3872.
3. 15-cis-Phytoene => 15,9'-dicis-Phytofluene. Reaction R09653. No gene is listed for this step.
4. 15,9'-dicis-Phytofluene => 9,15,9'-tricis-zeta-Carotene. Reaction R09654. No gene is listed for this step.
5. 9,15,9'-tricis-zeta-Carotene => 9,9'-dicis-zeta-Carotene. Reaction R09655. No gene is listed for this step.
6. 9,9'-dicis-zeta-Carotene => 7,9,9'-tricis-Neurosporene. Reaction R09656. No gene is listed for this step.
7. 7,9,9'-tricis-Neurosporene => 7,9,7',9'-tetracis-Lycopene. Reaction R09658. No gene is listed for this step.
8. 7,9,7',9'-tetracis-Lycopene => Lycopene. Reaction R07512. No gene is listed for this step.
9. From the product of step 2: 15-cis-Phytoene => all-trans-Phytofluene. 15-cis-Phytoene + Acceptor <=> all-trans-Phytofluene + Reduced acceptor (R09692, EC 1.3.99.28, 1.3.99.29, 1.3.99.31). Catalysed by phytoene desaturase: PST_3873.
10. all-trans-Phytofluene => all-trans-zeta-Carotene. all-trans-Phytofluene + Acceptor <=> all-trans-zeta-Carotene + Reduced acceptor (R04787, EC 1.3.99.28, 1.3.99.29, 1.3.99.31). Catalysed by phytoene desaturase: PST_3873.
11. all-trans-zeta-Carotene => all-trans-Neurosporene. all-trans-zeta-Carotene + Reduced acceptor + Oxygen <=> all-trans-Neurosporene + 2 H2O + Acceptor (R04798, EC 1.3.99.26, 1.3.99.28, 1.3.99.31). Catalysed by phytoene desaturase: PST_3873.
12. all-trans-Neurosporene => Lycopene. all-trans-Neurosporene + Reduced acceptor + Oxygen <=> Lycopene + Acceptor + 2 H2O (R04800, EC 1.3.99.26, 1.3.99.31). Catalysed by phytoene desaturase: PST_3873.

[Reaction sequence 2]
1. Lycopene <=> gamma-Carotene (R05341, EC 5.5.1.19). Catalysed by lycopene beta-cyclase: PST_3874.
2. gamma-Carotene <=> beta-Carotene (R03824, EC 5.5.1.19). Catalysed by lycopene beta-cyclase: PST_3874.
3. beta-Carotene => beta-Cryptoxanthin. beta-Carotene + 2 Reduced ferredoxin + H+ + Oxygen <=> beta-Cryptoxanthin + 2 Oxidized ferredoxin + H2O (R07558, EC 1.14.15.24). Catalysed by beta-carotene 3-hydroxylase: crtZ (PST_3871).
4. beta-Cryptoxanthin => Zeaxanthin. beta-Cryptoxanthin + 2 Reduced ferredoxin + H+ + Oxygen <=> Zeaxanthin + 2 Oxidized ferredoxin + H2O (R07559, EC 1.14.15.24). Catalysed by beta-carotene 3-hydroxylase: crtZ.

[Reaction sequence 3 (genes listed for only part of it)]
1. Lycopene => delta-Carotene. Reaction R06963. No gene is listed for this step.
2. delta-Carotene <=> alpha-Carotene (R06962, EC 5.5.1.19). Catalysed by lycopene beta-cyclase: PST_3874.
3. alpha-Carotene => Zeinoxanthin. alpha-Carotene + 2 Reduced ferredoxin + H+ + Oxygen <=> Zeinoxanthin + 2 Oxidized ferredoxin + H2O (R07530, EC 1.14.15.24). Catalysed by beta-carotene 3-hydroxylase: crtZ.
4. Zeinoxanthin => Lutein. Reaction R07531. No gene is listed for this step.

[Further reactions]
- Canthaxanthin => Phoenicoxanthin. Canthaxanthin + 2 Reduced ferredoxin + H+ + Oxygen <=> Phoenicoxanthin + 2 Oxidized ferredoxin + H2O (R07568, EC 1.14.15.24). Catalysed by beta-carotene 3-hydroxylase: crtZ.
- Phoenicoxanthin => Astaxanthin. Phoenicoxanthin + 2 Reduced ferredoxin + H+ + Oxygen <=> Astaxanthin + 2 Oxidized ferredoxin + H2O (R07572, EC 1.14.15.24). Catalysed by beta-carotene 3-hydroxylase: crtZ.
- Prephytoene diphosphate => 15-cis-Phytoene. Prephytoene diphosphate <=> all-trans-Phytoene + Diphosphate (R07270, EC 2.5.1.32). Catalysed by 15-cis-phytoene synthase: PST_3872.
- all-trans-Neurosporene <=> beta-Zeacarotene (R04801, EC 5.5.1.19). Catalysed by lycopene beta-cyclase: PST_3874.
- beta-Zeacarotene <=> 7,8-Dihydro-beta-carotene (R07856, EC 5.5.1.19). Catalysed by lycopene beta-cyclase: PST_3874.
- alpha-Cryptoxanthin => Lutein. alpha-Cryptoxanthin + 2 Reduced ferredoxin + H+ + Oxygen <=> Lutein + 2 Oxidized ferredoxin + H2O (R07851, EC 1.14.15.24). Catalysed by beta-carotene 3-hydroxylase: crtZ.
- Echinenone => 3'-Hydroxyechinenone. Echinenone + 2 Reduced ferredoxin + H+ + Oxygen <=> 3'-Hydroxyechinenone + 2 Oxidized ferredoxin + H2O (R07561, EC 1.14.15.24). Catalysed by beta-carotene 3-hydroxylase: crtZ.
- 3'-Hydroxyechinenone => Adonixanthin. 3'-Hydroxyechinenone + 2 Reduced ferredoxin + H+ + Oxygen <=> Adonixanthin + 2 Oxidized ferredoxin + H2O (R07569, EC 1.14.15.24). Catalysed by beta-carotene 3-hydroxylase: crtZ.
- Echinenone => 3-Hydroxyechinenone. Echinenone + 2 Reduced ferredoxin + H+ + Oxygen <=> 3-Hydroxyechinenone + 2 Oxidized ferredoxin + H2O (R07562, EC 1.14.15.24). Catalysed by beta-carotene 3-hydroxylase: crtZ.
- 3-Hydroxyechinenone => Adonixanthin. 3-Hydroxyechinenone + 2 Reduced ferredoxin + H+ + Oxygen <=> Adonixanthin + 2 Oxidized ferredoxin + H2O (R07570, EC 1.14.15.24). Catalysed by beta-carotene 3-hydroxylase: crtZ.
- Zeaxanthin => Zeaxanthin diglucoside. Zeaxanthin + 2 UDP-glucose <=> Zeaxanthin diglucoside + 2 UDP (R07574, EC 2.4.1.276). Catalysed by zeaxanthin glucosyltransferase: PST_3875.

The pathway described above: Carotenoid biosynthesis - Stutzerimonas stutzeri A1501
KEGG pathway psa00906
Class: Metabolism > Metabolism of terpenoids and polyketides

[Modules complete in this genome]
- Lycopene biosynthesis, geranylgeranyl-PP => lycopene (M00097)
- Zeaxanthin biosynthesis, lycopene => beta-carotene => zeaxanthin (M01045)
